# Lipopolysaccharide biosynthesis - Calothrix sp. NIES-3974
KEGG pathway cals00540
Organism: Calothrix sp. NIES-3974 (Prokaryotes > Bacteria > Cyanobacteriota > Calothrix)
The steps and any description are KEGG's general ones. This genome's genes are matched to them by orthology.
Class: Metabolism > Glycan biosynthesis and metabolism

## Reactions
- UDP-N-acetyl-alpha-D-glucosamine => UDP-3-O-(3-hydroxytetradecanoyl)-N-acetylglucosamine. (3R)-3-Hydroxytetradecanoyl-[acyl-carrier protein] + UDP-N-acetyl-alpha-D-glucosamine <=> Acyl-carrier protein + UDP-3-O-(3-hydroxytetradecanoyl)-N-acetylglucosamine (R04567, EC 2.3.1.129). Catalysed by UDP-N-acetylglucosamine acyltransferase: NIES3974_17050.
- UDP-3-O-(3-hydroxytetradecanoyl)-N-acetylglucosamine => UDP-3-O-(3-hydroxytetradecanoyl)-D-glucosamine. UDP-3-O-(3-hydroxytetradecanoyl)-N-acetylglucosamine + H2O <=> UDP-3-O-(3-hydroxytetradecanoyl)-D-glucosamine + Acetate (R04587, EC 3.5.1.108). Catalysed by UDP-3-O-[3-hydroxymyristoyl] N-acetylglucosamine deacetylase: NIES3974_17030.
- UDP-3-O-(3-hydroxytetradecanoyl)-D-glucosamine => UDP-2,3-bis(3-hydroxytetradecanoyl)glucosamine. UDP-3-O-(3-hydroxytetradecanoyl)-D-glucosamine + (3R)-3-Hydroxytetradecanoyl-[acyl-carrier protein] <=> UDP-2,3-bis(3-hydroxytetradecanoyl)glucosamine + Acyl-carrier protein (R04550, EC 2.3.1.191). Catalysed by UDP-3-O-[3-hydroxymyristoyl] glucosamine N-acyltransferase: NIES3974_15950.
- UDP-2,3-bis(3-hydroxytetradecanoyl)glucosamine + Lipid X => Lipid A disaccharide. UDP-2,3-bis(3-hydroxytetradecanoyl)glucosamine + Lipid X <=> UDP + Lipid A disaccharide (R04606, EC 2.4.1.182). Catalysed by lipid-A-disaccharide synthase: lpxB (NIES3974_17060).
